Phenylalanine metabolism in Chlamydia trachomatis L2b/Ams3
Subsystem of Path2Models BMID000000142735, a genome-scale metabolic model of Chlamydia trachomatis L2b/Ams3. It holds 1 reaction and 1 gene.
The model assigns no subsystems; reactions are grouped by the KEGG pathway of their KEGG reaction, so a group may be only a fragment of its pathway. Arrows are two-way because the pipeline did not curate directions.

reaction | equation | compartment | EC | gene rule | PMID
L-Phenylalanine:2-oxoglutarate aminotransferase | 2-oxoglutarate + L-phenylalanine <-> keto-phenylpyruvate + L-glutamate | intracellular | 2.6.1.1, 2.6.1.24, 2.6.1.42, 2.6.1.5, 2.6.1.57, 2.6.1.58, 2.6.1.60, 2.6.1.7, 2.6.1.9 | MetaCyc_GJU4_672_MONOMER | -